Cardiolipin Biosynthesis CL(16:1(8Z)/16:1(8Z)/20:4(5Z,8Z,11Z,14Z)/18:1(8Z)) (SMP0209296)

Organism: Homo sapiens
Category: Metabolite Pathway / Metabolic

Description:
Cardiolipin (CL) is an important component of the inner mitochondrial membrane where it constitutes about 20% of the total lipid composition. It is essential for the optimal function of numerous enzymes that are involved in mitochondrial energy metabolism (Wikipedia). Cardiolipin biosynthesis occurs mainly in the mitochondria, but there also exists an alternative synthesis route for CDP-diacylglycerol that takes place in the endoplasmic reticulum. This second route may supplement this pathway. All membrane-localized enzymes are coloured dark green in the image. First, dihydroxyacetone phosphate (or glycerone phosphate) from glycolysis is used by the cytosolic enzyme glycerol-3-phosphate dehydrogenase [NAD(+)] to synthesize sn-glycerol 3-phosphate. Second, the mitochondrial outer membrane enzyme glycerol-3-phosphate acyltransferase esterifies an acyl-group to the sn-1 position of sn-glycerol 3-phosphate to form 1-acyl-sn-glycerol 3-phosphate (lysophosphatidic acid or LPA). Third, the enzyme 1-acyl-sn-glycerol-3-phosphate acyltransferase converts LPA into phosphatidic acid (PA or 1,2-diacyl-sn-glycerol 3-phosphate) by esterifying an acyl-group to the sn-2 position of the glycerol backbone. PA is then transferred to the inner mitochondrial membrane to continue cardiolipin synthesis. Fourth, magnesium-dependent phosphatidate cytidylyltransferase catalyzes the conversion of PA into CDP-diacylglycerol. Fifth, CDP-diacylglycerol--glycerol-3-phosphate 3-phosphatidyltransferase synthesizes phosphatidylglycerophosphate (PGP). Sixth, phosphatidylglycerophosphatase and protein-tyrosine phosphatase dephosphorylates PGP to form phosphatidylglycerol (PG). Last, cardiolipin synthase catalyzes the synthesis of cardiolipin by transferring a phosphatidyl group from a second CDP-diacylglycerol to PG. It requires a divalent metal cation cofactor.

References:
PMID 16678169, PMID 21173190, PMID 22409430, PMID 16460752, PMID 24549054, PMID 7772607, PMID 14702039, PMID 17974005